A KEGG organism pathway
Organism: Chlamydia trachomatis RC-J/953 (Prokaryotes > Bacteria > Chlamydiota > Chlamydia)
Genes are placed on KEGG's reference pathway by orthology. The organism may not use every step.

## Reaction sequence 1
Step 1: Acetyl-[acyl-carrier protein] + Malonyl-[acyl-carrier protein] => Acetoacetyl-[acp]. Acetyl-[acyl-carrier protein] + Malonyl-[acyl-carrier protein] <=> Acetoacetyl-[acp] + CO2 + Acyl-carrier protein (R04355, EC 2.3.1.179). Catalysed by 3-oxoacyl-[acyl-carrier-protein] synthase II: CTRC953_04065.
Step 2: Acetoacetyl-[acp] => (3R)-3-Hydroxybutanoyl-[acyl-carrier protein]. (3R)-3-Hydroxybutanoyl-[acyl-carrier protein] + NADP+ <=> Acetoacetyl-[acp] + NADPH + H+ (R04533, EC 1.1.1.100). Catalysed by 3-oxoacyl-[acyl-carrier protein] reductase: fabG (CTRC953_01220).
Step 3: (3R)-3-Hydroxybutanoyl-[acyl-carrier protein] => But-2-enoyl-[acyl-carrier protein]. (3R)-3-Hydroxybutanoyl-[acyl-carrier protein] <=> But-2-enoyl-[acyl-carrier protein] + H2O (R04428, EC 4.2.1.59). Catalysed by 3-hydroxyacyl-[acyl-carrier-protein] dehydratase: fabZ (CTRC953_02795).
Step 4: But-2-enoyl-[acyl-carrier protein] => Butyryl-[acp]. Butyryl-[acp] + NAD+ <=> But-2-enoyl-[acyl-carrier protein] + NADH + H+ (R04429, EC 1.3.1.9). Catalysed by enoyl-[acyl-carrier protein] reductase I: CTRC953_00540. Alternatively: Butyryl-[acp] + NADP+ <=> But-2-enoyl-[acyl-carrier protein] + NADPH + H+ (R04430, EC 1.3.1.10). Catalysed by enoyl-[acyl-carrier protein] reductase I: CTRC953_00540.
Step 5: Butyryl-[acp] + Malonyl-[acyl-carrier protein] => 3-Oxohexanoyl-[acp]. Butyryl-[acp] + Malonyl-[acyl-carrier protein] <=> 3-Oxohexanoyl-[acp] + CO2 + Acyl-carrier protein (R04952, EC 2.3.1.179). Catalysed by 3-oxoacyl-[acyl-carrier-protein] synthase II: CTRC953_04065.
Step 6: 3-Oxohexanoyl-[acp] => (3R)-3-Hydroxyhexanoyl-[acyl-carrier protein]. (3R)-3-Hydroxyhexanoyl-[acyl-carrier protein] + NADP+ <=> 3-Oxohexanoyl-[acp] + NADPH + H+ (R04953, EC 1.1.1.100). Catalysed by 3-oxoacyl-[acyl-carrier protein] reductase: fabG.
Step 7: (3R)-3-Hydroxyhexanoyl-[acyl-carrier protein] => trans-Hex-2-enoyl-[acp]. (3R)-3-Hydroxyhexanoyl-[acyl-carrier protein] <=> trans-Hex-2-enoyl-[acp] + H2O (R04954, EC 4.2.1.59). Catalysed by 3-hydroxyacyl-[acyl-carrier-protein] dehydratase: fabZ.
Step 8: trans-Hex-2-enoyl-[acp] => Hexanoyl-[acp]. Hexanoyl-[acp] + NAD+ <=> trans-Hex-2-enoyl-[acp] + NADH + H+ (R04955, EC 1.3.1.9). Catalysed by enoyl-[acyl-carrier protein] reductase I: CTRC953_00540. Alternatively: Hexanoyl-[acp] + NADP+ <=> trans-Hex-2-enoyl-[acp] + NADPH + H+ (R04956, EC 1.3.1.10). Catalysed by enoyl-[acyl-carrier protein] reductase I: CTRC953_00540.
Step 9: Hexanoyl-[acp] + Malonyl-[acyl-carrier protein] => 3-Oxooctanoyl-[acp]. Hexanoyl-[acp] + Malonyl-[acyl-carrier protein] <=> 3-Oxooctanoyl-[acp] + CO2 + Acyl-carrier protein (R04957, EC 2.3.1.179). Catalysed by 3-oxoacyl-[acyl-carrier-protein] synthase II: CTRC953_04065.
Step 10: 3-Oxooctanoyl-[acp] => (3R)-3-Hydroxyoctanoyl-[acyl-carrier protein]. (3R)-3-Hydroxyoctanoyl-[acyl-carrier protein] + NADP+ <=> 3-Oxooctanoyl-[acp] + NADPH + H+ (R04536, EC 1.1.1.100). Catalysed by 3-oxoacyl-[acyl-carrier protein] reductase: fabG.
Step 11: (3R)-3-Hydroxyoctanoyl-[acyl-carrier protein] => trans-Oct-2-enoyl-[acp]. (3R)-3-Hydroxyoctanoyl-[acyl-carrier protein] <=> trans-Oct-2-enoyl-[acp] + H2O (R04537, EC 4.2.1.59). Catalysed by 3-hydroxyacyl-[acyl-carrier-protein] dehydratase: fabZ.
Step 12: trans-Oct-2-enoyl-[acp] => Octanoyl-[acp]. Octanoyl-[acp] + NAD+ <=> trans-Oct-2-enoyl-[acp] + NADH + H+ (R04958, EC 1.3.1.9). Catalysed by enoyl-[acyl-carrier protein] reductase I: CTRC953_00540. Alternatively: Octanoyl-[acp] + NADP+ <=> trans-Oct-2-enoyl-[acp] + NADPH + H+ (R04959, EC 1.3.1.10). Catalysed by enoyl-[acyl-carrier protein] reductase I: CTRC953_00540.
Step 13: Octanoyl-[acp] + Malonyl-[acyl-carrier protein] => 3-Oxodecanoyl-[acp]. Octanoyl-[acp] + Malonyl-[acyl-carrier protein] <=> 3-Oxodecanoyl-[acp] + CO2 + Acyl-carrier protein (R04960, EC 2.3.1.179). Catalysed by 3-oxoacyl-[acyl-carrier-protein] synthase II: CTRC953_04065.
Step 14: 3-Oxodecanoyl-[acp] => (3R)-3-Hydroxydecanoyl-[acyl-carrier protein]. (3R)-3-Hydroxydecanoyl-[acyl-carrier protein] + NADP+ <=> 3-Oxodecanoyl-[acp] + NADPH (R04534, EC 1.1.1.100). Catalysed by 3-oxoacyl-[acyl-carrier protein] reductase: fabG.
Step 15: (3R)-3-Hydroxydecanoyl-[acyl-carrier protein] => trans-Dec-2-enoyl-[acp]. (3R)-3-Hydroxydecanoyl-[acyl-carrier protein] <=> trans-Dec-2-enoyl-[acp] + H2O (R04535, EC 4.2.1.59). Catalysed by 3-hydroxyacyl-[acyl-carrier-protein] dehydratase: fabZ.
Step 16: trans-Dec-2-enoyl-[acp] => Decanoyl-[acp]. Decanoyl-[acp] + NAD+ <=> trans-Dec-2-enoyl-[acp] + NADH + H+ (R04961, EC 1.3.1.9). Catalysed by enoyl-[acyl-carrier protein] reductase I: CTRC953_00540. Alternatively: Decanoyl-[acp] + NADP+ <=> trans-Dec-2-enoyl-[acp] + NADPH + H+ (R04962, EC 1.3.1.10). Catalysed by enoyl-[acyl-carrier protein] reductase I: CTRC953_00540.
Step 17: Decanoyl-[acp] + Malonyl-[acyl-carrier protein] => 3-Oxododecanoyl-[acp]. Decanoyl-[acp] + Malonyl-[acyl-carrier protein] <=> 3-Oxododecanoyl-[acp] + CO2 + Acyl-carrier protein (R04963, EC 2.3.1.179). Catalysed by 3-oxoacyl-[acyl-carrier-protein] synthase II: CTRC953_04065.
Step 18: 3-Oxododecanoyl-[acp] => (3R)-3-Hydroxydodecanoyl-[acyl-carrier protein]. (3R)-3-Hydroxydodecanoyl-[acyl-carrier protein] + NADP+ <=> 3-Oxododecanoyl-[acp] + NADPH + H+ (R04964, EC 1.1.1.100). Catalysed by 3-oxoacyl-[acyl-carrier protein] reductase: fabG.
Step 19: (3R)-3-Hydroxydodecanoyl-[acyl-carrier protein] => trans-Dodec-2-enoyl-[acp]. (3R)-3-Hydroxydodecanoyl-[acyl-carrier protein] <=> trans-Dodec-2-enoyl-[acp] + H2O (R04965, EC 4.2.1.59). Catalysed by 3-hydroxyacyl-[acyl-carrier-protein] dehydratase: fabZ.
Step 20: trans-Dodec-2-enoyl-[acp] => Dodecanoyl-[acyl-carrier protein]. Dodecanoyl-[acyl-carrier protein] + NAD+ <=> trans-Dodec-2-enoyl-[acp] + NADH + H+ (R04724, EC 1.3.1.9). Catalysed by enoyl-[acyl-carrier protein] reductase I: CTRC953_00540. Alternatively: Dodecanoyl-[acyl-carrier protein] + NADP+ <=> trans-Dodec-2-enoyl-[acp] + NADPH + H+ (R04725, EC 1.3.1.10). Catalysed by enoyl-[acyl-carrier protein] reductase I: CTRC953_00540.
Step 21: Dodecanoyl-[acyl-carrier protein] + Malonyl-[acyl-carrier protein] => 3-Oxotetradecanoyl-[acp]. Dodecanoyl-[acyl-carrier protein] + Malonyl-[acyl-carrier protein] <=> 3-Oxotetradecanoyl-[acp] + CO2 + Acyl-carrier protein (R04726, EC 2.3.1.179). Catalysed by 3-oxoacyl-[acyl-carrier-protein] synthase II: CTRC953_04065.
Step 22: 3-Oxotetradecanoyl-[acp] => (3R)-3-Hydroxytetradecanoyl-[acyl-carrier protein]. (3R)-3-Hydroxytetradecanoyl-[acyl-carrier protein] + NADP+ <=> 3-Oxotetradecanoyl-[acp] + NADPH + H+ (R04566, EC 1.1.1.100). Catalysed by 3-oxoacyl-[acyl-carrier protein] reductase: fabG.
Step 23: (3R)-3-Hydroxytetradecanoyl-[acyl-carrier protein] => trans-Tetradec-2-enoyl-[acp]. (3R)-3-Hydroxytetradecanoyl-[acyl-carrier protein] <=> trans-Tetradec-2-enoyl-[acp] + H2O (R04568, EC 4.2.1.59). Catalysed by 3-hydroxyacyl-[acyl-carrier-protein] dehydratase: fabZ.
Step 24: trans-Tetradec-2-enoyl-[acp] => Tetradecanoyl-[acp]. Tetradecanoyl-[acp] + NAD+ <=> trans-Tetradec-2-enoyl-[acp] + NADH + H+ (R04966, EC 1.3.1.9). Catalysed by enoyl-[acyl-carrier protein] reductase I: CTRC953_00540. Alternatively: Tetradecanoyl-[acp] + NADP+ <=> trans-Tetradec-2-enoyl-[acp] + NADPH + H+ (R04967, EC 1.3.1.10). Catalysed by enoyl-[acyl-carrier protein] reductase I: CTRC953_00540.
Step 25: Tetradecanoyl-[acp] + Malonyl-[acyl-carrier protein] => 3-Oxohexadecanoyl-[acp]. Tetradecanoyl-[acp] + Malonyl-[acyl-carrier protein] <=> 3-Oxohexadecanoyl-[acp] + CO2 + Acyl-carrier protein (R04968, EC 2.3.1.179). Catalysed by 3-oxoacyl-[acyl-carrier-protein] synthase II: CTRC953_04065.
Step 26: 3-Oxohexadecanoyl-[acp] => (3R)-3-Hydroxypalmitoyl-[acyl-carrier protein]. (3R)-3-Hydroxypalmitoyl-[acyl-carrier protein] + NADP+ <=> 3-Oxohexadecanoyl-[acp] + NADPH + H+ (R04543, EC 1.1.1.100). Catalysed by 3-oxoacyl-[acyl-carrier protein] reductase: fabG.
Step 27: (3R)-3-Hydroxypalmitoyl-[acyl-carrier protein] => trans-Hexadec-2-enoyl-[acp]. (3R)-3-Hydroxypalmitoyl-[acyl-carrier protein] <=> trans-Hexadec-2-enoyl-[acp] + H2O (R04544, EC 4.2.1.59). Catalysed by 3-hydroxyacyl-[acyl-carrier-protein] dehydratase: fabZ.
Step 28: trans-Hexadec-2-enoyl-[acp] => Hexadecanoyl-[acp]. Hexadecanoyl-[acp] + NAD+ <=> trans-Hexadec-2-enoyl-[acp] + NADH + H+ (R04969, EC 1.3.1.9). Catalysed by enoyl-[acyl-carrier protein] reductase I: CTRC953_00540. Alternatively: Hexadecanoyl-[acp] + NADP+ <=> trans-Hexadec-2-enoyl-[acp] + NADPH + H+ (R04970, EC 1.3.1.10). Catalysed by enoyl-[acyl-carrier protein] reductase I: CTRC953_00540.

## Reaction sequence 2 (genes listed for only part of it)
Step 1: Acetyl-CoA => Malonyl-CoA. ATP + Acetyl-CoA + HCO3- <=> ADP + Orthophosphate + Malonyl-CoA (R00742, EC 6.4.1.2). Catalysed by acetyl-CoA carboxylase, biotin carboxylase subunit: CTRC953_00645; acetyl-CoA carboxylase carboxyl transferase subunit alpha: CTRC953_01360; acetyl-CoA carboxylase carboxyl transferase subunit beta: CTRC953_01505; acetyl-CoA carboxylase biotin carboxyl carrier protein: CTRC953_00640.
Step 2: Malonyl-CoA => Malonyl-[acyl-carrier protein]. Malonyl-CoA + Acyl-carrier protein <=> CoA + Malonyl-[acyl-carrier protein] (R01626, EC 2.3.1.39). Catalysed by [acyl-carrier-protein] S-malonyltransferase: CTRC953_01225.
Step 3: From the substrate of step 1: Acetyl-CoA => Acetyl-[acyl-carrier protein]. Reaction R01624. No gene is listed for this step.
Step 4: Acetyl-[acyl-carrier protein] + Malonyl-[acyl-carrier protein] => Acetoacetyl-[acp]. Reaction R04355 (CTRC953_04065), as in step 1 of reaction sequence 1.
  Alternative to steps 3-4: Acetyl-CoA + Malonyl-[acyl-carrier protein] => Acetoacetyl-[acp]. Acetyl-CoA + Malonyl-[acyl-carrier protein] <=> Acetoacetyl-[acp] + CoA + CO2 (R10707, EC 2.3.1.180). Catalysed by 3-oxoacyl-[acyl-carrier-protein] synthase III: CTRC953_01230.

## Further reactions
  Hexadecanoyl-[acp] => 3-Oxostearoyl-[acp]. Hexadecanoyl-[acp] + Malonyl-[acyl-carrier protein] <=> 3-Oxostearoyl-[acp] + Acyl-carrier protein + CO2 (R07762, EC 2.3.1.179). Catalysed by 3-oxoacyl-[acyl-carrier-protein] synthase II: CTRC953_04065.
  3-Oxostearoyl-[acp] => (3R)-3-Hydroxyoctadecanoyl-[acyl-carrier protein]. 3-Oxostearoyl-[acp] + NADPH + H+ <=> (3R)-3-Hydroxyoctadecanoyl-[acyl-carrier protein] + NADP+ (R07763, EC 1.1.1.100). Catalysed by 3-oxoacyl-[acyl-carrier protein] reductase: fabG.
  (3R)-3-Hydroxyoctadecanoyl-[acyl-carrier protein] => (2E)-Octadecenoyl-[acp]. (3R)-3-Hydroxyoctadecanoyl-[acyl-carrier protein] <=> (2E)-Octadecenoyl-[acp] + H2O (R07764, EC 2.3.1.-, 4.2.1.-). Catalysed by 3-hydroxyacyl-[acyl-carrier-protein] dehydratase: fabZ.
  (2E)-Octadecenoyl-[acp] => Octadecanoyl-[acyl-carrier protein]. (2E)-Octadecenoyl-[acp] + NADH + H+ <=> Octadecanoyl-[acyl-carrier protein] + NAD+ (R07765, EC 1.3.1.9). Catalysed by enoyl-[acyl-carrier protein] reductase I: CTRC953_00540.

This pathway is Fatty acid metabolism - Chlamydia trachomatis RC-J/953.
KEGG pathway cthj01212
Class: Pathway map

## Modules complete in this genome
  Fatty acid biosynthesis, initiation (M00082)
  Fatty acid biosynthesis, elongation (M00083)

## Related pathways
  Citrate cycle (TCA cycle)
